abamodel (karthik1290/Metrec): GLU transport
Organism: Acinetobacter baumannii AYE
4 reactions.

- ATP => Orthophosphate + ADP + L-Glutamate in the cytoplasm or cytosol. R823, no gene assigned.
- L-Glutamate + External proton <=> in the cytoplasm or cytosol. R822, no gene assigned.
- External proton => L-Glutamate in the cytoplasm or cytosol. R824, no gene assigned.
- => L-Glutamate + Sodium in the cytoplasm or cytosol. R825, no gene assigned.